Purine metabolism in Thermoanaerobacter mathranii (strain DSM 11426 / CIP 108742 / A3)
Subsystem of Path2Models BMID000000141536, a genome-scale metabolic model of Thermoanaerobacter mathranii (strain DSM 11426 / CIP 108742 / A3). It holds 79 reactions and 55 genes.
The model assigns no subsystems; reactions are grouped by the KEGG pathway of their KEGG reaction, so a group may be only a fragment of its pathway. Arrows are two-way because the pipeline did not curate directions.

reaction | equation | compartment | EC | gene rule | PMID
ATP:pyruvate 2-O-phosphotransferase | pyruvate + ATP <-> H(+) + ADP + phosphoenolpyruvate | intracellular | 2.7.1.40 | Tmath_1619 or Tmath_0771 | -
GTP:pyruvate 2-O-phosphotransferase | H(+) + pyruvate + GTP <-> H(+) + GDP(2-) + phosphoenolpyruvate | intracellular | 2.7.1.40 | Tmath_1619 or Tmath_0771 | -
2'-Deoxyguanosine 5'-diphosphate:oxidized-thioredoxin 2'-oxidoreductase | thioredoxin + GDP(2-) <-> thioredoxin disulfide + H2O + dGDP | intracellular | 1.17.4.1 | Tmath_1966 | -
ATP:dGMP phosphotransferase | dGDP + ADP <-> ATP + dGMP(2-) | intracellular | 2.7.4.12, 2.7.4.8 | Tmath_1367 | -
2'-Deoxyguanosine 5'-monophosphate phosphohydrolase | H2O + dGMP(2-) <-> 2'-deoxyguanosine + phosphate | intracellular | 3.1.3.2, 3.1.3.31, 3.1.3.5, 3.1.3.6, 3.6.1.11 | Tmath_1189 | -
Deoxyguanosine:orthophosphate ribosyltransferase | guanine + 2-deoxy-alpha-D-ribose 1-phosphate(2-) <-> 2'-deoxyguanosine + phosphate | intracellular | 2.4.2.1, 2.4.2.4 | Tmath_1551 | -
dGTP triphosphohydrolase | H2O + dGTP(3-) <-> H(+) + triphosphate(4-) + 2'-deoxyguanosine | intracellular | 3.1.5.1 | Tmath_1556 | -
ATP:deoxyguanosine 5'-phosphotransferase | H(+) + dGMP(2-) + ADP <-> ATP + 2'-deoxyguanosine | intracellular | 2.7.1.113, 2.7.1.74 | Tmath_1189 | -
2'-Deoxyguanosine 5'-triphosphate diphosphohydrolase | H2O + dGTP(3-) <-> H(+) + diphosphate(3-) + dGMP(2-) | intracellular | 3.5.4.25, 3.6.1.-, 3.6.1.19, 3.6.1.23, 3.6.1.55, 3.6.1.56 | Tmath_0657 | -
5-phosphoribosylamine:diphosphate phospho-alpha-D-ribosyltransferase (glutamate-amidating) | H2O + L-glutamine zwitterion + 5-phosphoribosyl diphosphate <-> diphosphate(3-) + 5-phosphonato-D-ribosylaminium(1-) + L-glutamate | intracellular | 2.4.2.14 | Tmath_0634 | -
Xanthosine-5'-phosphate:L-glutamine amido-ligase (AMP-forming) | H2O + 5'-xanthylate(2-) + ATP + L-glutamine zwitterion <-> 2 H(+) + diphosphate(3-) + GMP(3-) + AMP + L-glutamate | intracellular | 6.3.4.1, 6.3.5.2 | Tmath_0627 | -
5'-Phosphoribosylformylglycinamide:L-glutamine amido-ligase (ADP-forming) | H2O + ATP + L-glutamine zwitterion + N(2)-formyl-N(1)-(5-phospho-D-ribosyl)glycinamide(2-) <-> H(+) + 2-(Formamido)-N1-(5-prime-phosphoribosyl)acetamidine + ADP + L-glutamate + phosphate | intracellular | 6.3.5.3 | Tmath_0631 or Tmath_0632 or Tmath_0633 | -
2-(Formamido)-N1-(5-phosphoribosyl)acetamidine cyclo-ligase (ADP-forming) | H(+) + ATP + 2-(Formamido)-N1-(5-prime-phosphoribosyl)acetamidine <-> H(+) + 5-amino-1-(5-phosphonato-D-ribosyl)imidazol-3-ium + ADP + phosphate | intracellular | 6.3.3.1 | Tmath_0635 | -
Xanthosine-5'-phosphate:ammonia ligase (AMP-forming) | 2 H(+) + diphosphate(3-) + GMP(3-) + AMP <-> NH4(+) + 5'-xanthylate(2-) + ATP | intracellular | 6.3.4.1, 6.3.5.2 | Tmath_0627 | -
ATP:carbamate phosphotransferase | 2 H(+) + carbamoyl phosphate(2-) + ADP <-> CO(2) + NH4(+) + ATP | intracellular | 2.7.2.2 | Tmath_0596 | -
IMP:NAD+ oxidoreductase | H(+) + NADH(2-) + 5'-xanthylate(2-) <-> IMP(2-) + H2O + NAD(+) | intracellular | 1.1.1.205 | Tmath_0626 | -
IMP:L-aspartate ligase (GDP-forming) | H(+) + IMP(2-) + L-aspartate(1-) + GTP <-> 2 H(+) + GDP(2-) + N(6)-(1,2-dicarboxylatoethyl)-AMP(4-) + phosphate | intracellular | 6.3.4.4 | Tmath_2231 | -
N6-(1,2-dicarboxyethyl)AMP AMP-lyase (fumarate-forming) | AMP + fumarate(2-) <-> N(6)-(1,2-dicarboxylatoethyl)-AMP(4-) | intracellular | 4.3.2.2 | Tmath_1213 | -
ATP:GMP phosphotransferase | H(+) + GMP(3-) + ATP <-> GDP(2-) + ADP | intracellular | 2.7.4.8 | Tmath_1367 | -
polyribonucleotide:phosphate guanylyltransferase | A 3'-phosphopolynucleotide + phosphate <-> GDP(2-) + A 3'-phosphopolynucleotide | intracellular | 2.7.7.8 | Tmath_1232 | -
polyribonucleotide:phosphate adenylyltransferase | A 3'-phosphopolynucleotide + phosphate <-> A 3'-phosphopolynucleotide + ADP | intracellular | 2.7.7.8 | Tmath_1232 | -
ATP:polynucleotide adenylyltransferase | ATP + A 3'-phosphopolynucleotide <-> diphosphate(3-) + A 3'-phosphopolynucleotide | intracellular | 2.7.7.19, 2.7.7.48, 2.7.7.6 | Tmath_1366 or Tmath_1905 | -
GTP:RNA guanylyltransferase (DNA-directed) | A 3'-phosphopolynucleotide + GTP <-> diphosphate(3-) + A 3'-phosphopolynucleotide | intracellular | 2.7.7.48, 2.7.7.6 | Tmath_1366 or Tmath_1905 | -
Deoxyadenosine 5'-triphosphate:DNA deoxynucleotidyltransferase (DNA-directed) | diphosphate(3-) + DNA <-> dATP + DNA | intracellular | 2.7.7.7 | Tmath_0002 or Tmath_0100 or Tmath_0146 or Tmath_0850 or Tmath_0921 or Tmath_1243 or Tmath_1622 | -
2'-Deoxyadenosine 5'-triphosphate:oxydized-thioredoxin 2'-oxidoreductase | thioredoxin + ATP <-> thioredoxin disulfide + H2O + dATP | intracellular | 1.17.4.2 | Tmath_1651 | -
ATP:dADP phosphotransferase | ATP + dADP <-> dATP + ADP | intracellular | 2.7.4.6 | Tmath_0771 or Tmath_1619 | -
dATP:pyruvate 2-O-phosphotransferase | pyruvate + dATP <-> H(+) + dADP + phosphoenolpyruvate | intracellular | 2.7.1.40 | Tmath_1619 or Tmath_0771 | -
2'-Deoxyadenosine 5'-diphosphate:oxidized-thioredoxin 2'-oxidoreductase | thioredoxin + ADP <-> thioredoxin disulfide + H2O + dADP | intracellular | 1.17.4.1 | Tmath_1966 | -
ATP:dAMP phosphotransferase | dADP + ADP <-> ATP + dAMP | intracellular | 2.7.4.11, 2.7.4.3 | Tmath_1913 | -
2'-Deoxyadenosine 5'-monophosphate phosphohydrolase | H2O + dAMP <-> 2'-deoxyadenosine + phosphate | intracellular | 3.1.3.5 | Tmath_1189 | -
Deoxyadenosine:orthophosphate ribosyltransferase | adenine + 2-deoxy-alpha-D-ribose 1-phosphate(2-) <-> 2'-deoxyadenosine + phosphate | intracellular | 2.4.2.1, 2.4.2.4 | Tmath_1551 | -
ATP:deoxyadenosine 5'-phosphotransferase | H(+) + dAMP + ADP <-> ATP + 2'-deoxyadenosine | intracellular | 2.7.1.74, 2.7.1.76 | Tmath_1189 | -
2'-Deoxyguanosine 5'-triphosphate:oxydized-thioredoxin 2'-oxidoreductase | thioredoxin + GTP <-> thioredoxin disulfide + H2O + dGTP(3-) | intracellular | 1.17.4.2 | Tmath_1651 | -
ATP:dGDP phosphotransferase | H(+) + ATP + dGDP <-> dGTP(3-) + ADP | intracellular | 2.7.4.6 | Tmath_0771 or Tmath_1619 | -
Deoxyguanosine 5'-triphosphate:DNA deoxynucleotidyltransferase (DNA-directed) | diphosphate(3-) + DNA <-> dGTP(3-) + DNA | intracellular | 2.7.7.7 | Tmath_0002 or Tmath_0100 or Tmath_0146 or Tmath_0850 or Tmath_0921 or Tmath_1243 or Tmath_1622 | -
dGTP:pyruvate 2-O-phosphotransferase | pyruvate + dGTP(3-) <-> H(+) + dGDP + phosphoenolpyruvate | intracellular | 2.7.1.40 | Tmath_1619 or Tmath_0771 | -
AMP:diphosphate phospho-D-ribosyltransferase | adenine + 5-phosphoribosyl diphosphate <-> diphosphate(3-) + AMP | intracellular | 2.4.2.7, 2.4.2.8 | Tmath_1077 | -
IMP:diphosphate phospho-D-ribosyltransferase | hypoxanthine + 5-phosphoribosyl diphosphate <-> diphosphate(3-) + IMP(2-) | intracellular | 2.4.2.8 | Tmath_2015 | -
Inosine 5'-monophosphate phosphohydrolase | inosine + phosphate <-> IMP(2-) + H2O | intracellular | 3.1.3.1, 3.1.3.31, 3.1.3.5 | Tmath_1189 | -
Inosine 5'-triphosphate pyrophosphohydrolase | H2O + ITP(3-) <-> H(+) + diphosphate(3-) + IMP(2-) | intracellular | 3.6.1.-, 3.6.1.19, 3.6.1.8 | Tmath_0657 | -
IMP 1,2-hydrolase (decyclizing) | IMP(2-) + H2O <-> 5-formamido-1-(5-phospho-D-ribosyl)imidazole-4-carboxamide(2-) | intracellular | 2.1.2.3, 3.5.4.10 | Tmath_0637 | -
10-Formyltetrahydrofolate:5'-phosphoribosyl-5-amino-4-imidazolecarboxamide formyltransferase | 10-formyltetrahydrofolate(2-) + 5-amino-1-(5-phospho-D-ribosyl)imidazole-4-carboxamide(2-) <-> 5-formamido-1-(5-phospho-D-ribosyl)imidazole-4-carboxamide(2-) + (6S)-5,6,7,8-tetrahydrofolate | intracellular | 2.1.2.3 | Tmath_0637 or Tmath_0636 or Tmath_2012 | -
5-formaminoimidazole-4-carboxamide-1-beta-D-ribofuranosyl 5'-monophosphate synthetase | ATP + 5-amino-1-(5-phospho-D-ribosyl)imidazole-4-carboxamide(2-) + formate <-> 5-formamido-1-(5-phospho-D-ribosyl)imidazole-4-carboxamide(2-) + ADP + phosphate | intracellular | 6.3.4.- | Tmath_0637 | -
10-Formyltetrahydrofolate:5'-phosphoribosylglycinamide formyltransferase | H(+) + N(2)-formyl-N(1)-(5-phospho-D-ribosyl)glycinamide(2-) + (6S)-5,6,7,8-tetrahydrofolate <-> 10-formyltetrahydrofolate(2-) + N(1)-(5-phospho-D-ribosyl)glycinamide(1-) | intracellular | 2.1.2.2 | Tmath_0636 or Tmath_0637 or Tmath_2012 | -
5-Phospho-D-ribosylamine:glycine ligase (ADP-forming) | H(+) + N(1)-(5-phospho-D-ribosyl)glycinamide(1-) + ADP + phosphate <-> glycine + ATP + 5-phosphonato-D-ribosylaminium(1-) | intracellular | 6.3.4.13 | Tmath_0638 | -
5-Formiminotetrahydrofolate:glycine N-formiminotransferase | glycine + 5-formimidoyltetrahydrofolate(2-) <-> N-formimidoylglycine zwitterion + (6S)-5,6,7,8-tetrahydrofolate | intracellular | 2.1.2.4 | Tmath_0502 | -
5'-Inosinate phosphoribohydrolase | hypoxanthine + D-ribose 5-phosphate <-> IMP(2-) + H2O | intracellular | 3.2.2.12 | Tmath_2015 | -
XMP:pyrophosphate phosphoribosyltransferase | 9H-xanthine + 5-phosphoribosyl diphosphate <-> diphosphate(3-) + 5'-xanthylate(2-) | intracellular | 2.4.2.22, 2.4.2.8 | Tmath_2015 | -
GMP:diphosphate 5-phospho-alpha-D-ribosyltransferase | guanine + 5-phosphoribosyl diphosphate <-> diphosphate(3-) + GMP(3-) | intracellular | 2.4.2.22, 2.4.2.7, 2.4.2.8 | Tmath_2015 or Tmath_1077 | -
Guanosine 5'-monophosphate phosphohydrolase | guanosine + phosphate <-> GMP(3-) + H2O | intracellular | 3.1.3.1, 3.1.3.2, 3.1.3.25, 3.1.3.31, 3.1.3.5, 3.1.3.6, 3.6.1.11 | Tmath_1189 | -
GTP diphosphohydrolase (diphosphate-forming) | H2O + GTP <-> H(+) + diphosphate(3-) + GMP(3-) | intracellular | 3.5.4.25, 3.6.1.19, 3.6.1.55, 3.6.1.8, 3.6.1.9 | Tmath_0657 | -
XTP pyrophosphohydrolase | H(+) + diphosphate(3-) + 5'-xanthylate(2-) <-> XTP(3-) + H2O | intracellular | 3.6.1.-, 3.6.1.19 | Tmath_0657 | -
2'-Deoxyinosine-5'-triphosphate pyrophosphohydrolase | dITP + H2O <-> H(+) + diphosphate(3-) + dIMP | intracellular | 3.6.1.-, 3.6.1.19 | Tmath_0657 | -
1-(5'-Phosphoribosyl)-5-amino-4-imidazolecarboxamide:pyrophosphate phosphoribosyltransferase | 5-phosphoribosyl diphosphate + 5-amino-4-imidazolecarboxyamide <-> diphosphate(3-) + 5-amino-1-(5-phospho-D-ribosyl)imidazole-4-carboxamide(2-) | intracellular | 2.4.2.7 | Tmath_1077 | -
1-(5'-Phosphoribosyl)-5-amino-4-(N-succinocarboxamide)-imidazole AMP-lyase | (2S)-2-[5-amino-1-(5-O-phosphonato-beta-D-ribosyl)imidazole-4-carboxamido]succinate <-> 5-amino-1-(5-phospho-D-ribosyl)imidazole-4-carboxamide(2-) + fumarate(2-) | intracellular | 4.3.2.2 | Tmath_1213 | -
Xanthosine 5'-phosphate phosphohydrolase | H2O + 5'-xanthylate(2-) <-> xanthosine + phosphate | intracellular | 3.1.3.5 | Tmath_1189 | -
Xanthosine:orthophosphate ribosyltransferase | 9H-xanthine + alpha-D-ribose 1-phosphate(2-) <-> xanthosine + phosphate | intracellular | 2.4.2.-, 2.4.2.1 | Tmath_1551 | -
ATP:GDP phosphotransferase | H(+) + GTP + ADP <-> ATP + GDP(2-) | intracellular | 2.7.4.6, 2.7.4.8 | Tmath_0771 or Tmath_1619 | -
ATP:D-ribose-5-phosphate diphosphotransferase | H(+) + AMP + 5-phosphoribosyl diphosphate <-> ATP + D-ribose 5-phosphate | intracellular | 2.7.6.1 | Tmath_2145 | -
D-Ribose 1,5-phosphomutase | alpha-D-ribose 1-phosphate(2-) <-> D-ribose 5-phosphate | intracellular | 5.4.2.2, 5.4.2.7 | Tmath_0520 or Tmath_0765 | -
ADP-ribose ribophosphohydrolase | H2O + ADP-D-ribose <-> 2 H(+) + AMP + D-ribose 5-phosphate | intracellular | 3.6.1.-, 3.6.1.13, 3.6.1.21, 3.6.1.53 | Tmath_1160 | -
1-(5-Phosphoribosyl)-5-amino-4-carboxyimidazole:L-aspartate ligase (ADP-forming) | H(+) + (2S)-2-[5-amino-1-(5-O-phosphonato-beta-D-ribosyl)imidazole-4-carboxamido]succinate + ADP + phosphate <-> ATP + L-aspartate(1-) + 5-amino-1-(5-phosphonato-D-ribosyl)imidazole-4-carboxylate | intracellular | 6.3.2.6 | Tmath_0630 | -
5-carboxyamino-1-(5-phospho-D-ribosyl)imidazole carboxymutase | 5-amino-1-(5-phosphonato-D-ribosyl)imidazole-4-carboxylate <-> 5-carboxylatoamino-1-(5-O-phosphonato-D-ribosyl)imidazole(3-) | intracellular | 5.4.99.18 | Tmath_0629 | -
ATP:ADP phosphatransferase | ATP + ADP <-> ATP + ADP | intracellular | 2.4.2.12, 2.7.4.6, 3.6.4.10 | Tmath_0771 or Tmath_1619 | -
ATP:AMP phosphotransferase | AMP + ATP <-> 2 ADP | intracellular | 2.7.4.3 | Tmath_1913 | -
Deoxyinosine:orthophosphate ribosyltransferase | hypoxanthine + 2-deoxy-alpha-D-ribose 1-phosphate(2-) <-> phosphate + 2'-deoxyinosine | intracellular | 2.4.2.1, 2.4.2.4 | Tmath_1551 | -
ATP:IDP phosphotransferase | H(+) + ATP + IDP <-> ITP(3-) + ADP | intracellular | 2.7.4.6 | Tmath_0771 | -
guanosine 3'-diphosphate 5'-triphosphate 5'-phosphohydrolase | 2 H(+) + guanosine 3',5'-bis(diphosphate) + phosphate <-> H(+) + guanosine 3'-diphosphate 5'-triphosphate + H2O | intracellular | 3.6.1.11, 3.6.1.40 | Tmath_2049 | -
ATP:GTP 3'-diphosphotransferase | H(+) + AMP + guanosine 3'-diphosphate 5'-triphosphate <-> ATP + GTP | intracellular | 2.7.6.5 | Tmath_1078 | -
2',3'-Cyclic GMP 3'-nucleotidohydrolase | H2O + 2',3'-cyclic GMP <-> H(+) + 3'-GMP | intracellular | 3.1.4.16 | Tmath_0379 | -
2',3'-Cyclic AMP 3'-nucleotidohydrolase | H2O + 2',3'-cyclic AMP <-> H(+) + 3'-AMP | intracellular | 3.1.4.16 | Tmath_0379 | -
ATP:dIDP phosphotransferase | dIDP + ATP <-> dITP + ADP | intracellular | 2.7.4.6 | Tmath_0771 | -
ATP phosphohydrolase | H2O + ATP <-> H(+) + ADP + phosphate | intracellular | 3.6.3.6 | Tmath_2241 or Tmath_2242 or Tmath_2243 or Tmath_2244 or Tmath_2245 or Tmath_2246 or Tmath_2247 or Tmath_2248 or Tmath_2249 | -
ATP:adenosine 5'-phosphotransferase | H(+) + AMP + ADP <-> adenosine + ATP | intracellular | 2.7.1.20, 2.7.1.74 | Tmath_1189 | -
Adenosine 5'-monophosphate phosphohydrolase | adenosine + phosphate <-> AMP + H2O | intracellular | 3.1.3.1, 3.1.3.2, 3.1.3.31, 3.1.3.5, 3.1.3.6, 3.6.1.11, 3.6.1.5, 3.6.1.9 | Tmath_1189 | -
Adenosine:phosphate alpha-D-ribosyltransferase | adenosine + phosphate <-> adenine + alpha-D-ribose 1-phosphate(2-) | intracellular | 2.4.2.1, 2.4.2.28 | Tmath_1551 | -
Adenosine ribohydrolase | H2O + adenosine <-> adenine + beta-D-ribose | intracellular | 3.2.2.1, 3.2.2.7, 3.2.2.8 | Tmath_1551 | -
inosine:phosphate alpha-D-ribosyltransferase | hypoxanthine + alpha-D-ribose 1-phosphate(2-) <-> inosine + phosphate | intracellular | 2.4.2.1, 2.4.2.15, 2.4.2.44 | Tmath_1551 | -
guanosine:phosphate alpha-D-ribosyltransferase | guanine + alpha-D-ribose 1-phosphate(2-) <-> guanosine + phosphate | intracellular | 2.4.2.1, 2.4.2.15 | Tmath_1551 | -

Genes: Tmath_1619, Tmath_0771, Tmath_2145, Tmath_0520, Tmath_0765, Tmath_1966, Tmath_0634, Tmath_0638, Tmath_0636, Tmath_0637, Tmath_2012, Tmath_0635, Tmath_1213, Tmath_0630, Tmath_1232, Tmath_1366, Tmath_1905, Tmath_1651, Tmath_0002, Tmath_0100, Tmath_0146, Tmath_0850, Tmath_0921, Tmath_1243, Tmath_1622, Tmath_1913, Tmath_2231, Tmath_1189, Tmath_1077, Tmath_1551, Tmath_0626, Tmath_0627, Tmath_2015, Tmath_1367, Tmath_2049, Tmath_1078, Tmath_0631, Tmath_0632, Tmath_0633, Tmath_0657, Tmath_0379, Tmath_1556, Tmath_1160, Tmath_0596, Tmath_0629, Tmath_2241, Tmath_2242, Tmath_2243, Tmath_2244, Tmath_2245, Tmath_2246, Tmath_2247, Tmath_2248, Tmath_2249, Tmath_0502